One subsystem of AGORA2 Escherichia coli DEC2E, a genome-scale metabolic model of Escherichia coli DEC2E, version 2.01: 8 reactions and 9 genes.

reaction | equation | compartment | EC | gene rule | PMID
CMP-N-acetylneuraminate:alpha-N-acetylneuraminyl-2,3-beta-D-galactoside alpha-2,8-N-acetylneuraminyltransferase | CMP-N-acetyl-beta-neuraminate(2-) + alpha-N-acetylneuraminosyl-(2->3)-beta-D-galactosyl-(1->4)-beta-D-glucosylceramide(1-) <=> CMP + GD3 + H+ | cytosol | - | BD19_RS21670 or WP_000347214.1 | -
CMP-N-acetylneuraminate:alpha-N-acetylneuraminyl-2,3-beta-D-galactoside alpha-2,8-N-acetylneuraminyltransferase | alpha-N-Acetylneuraminyl-2,3-beta-D-galactosyl-R + CMP-N-acetyl-beta-neuraminate(2-) <=> alpha-N-Acetylneuraminyl-2,8-alpha-N-acetylneuraminyl-2,3-beta-D- galactosyl-R + CMP + H+ | cytosol | - | BD19_RS21670 or WP_000347214.1 | -
Acylneuraminyl hydrolase | N-acetylneuraminate + GT1b <=> GQ1 + H2O | cytosol | - | WP_000871489.1 | -
Acylneuraminyl hydrolase | N-acetylneuraminate + D-galactosyl-N-acylsphingosine + H+ <=> N-Acetylneuraminyl-Galactosylceramide + H2O | cytosol | - | WP_000871489.1 | -
beta-L-galactose-1-phosphate phosphohydrolase | D-galactopyranose 1-phosphate + H2O <=> L-Galactose + phosphate | cytosol | - | WP_001298457.1 | -
Dolichyl-beta-D-mannosyl-phosphate dolichylphosphohydrolase | Dolichyl phosphate D-mannose, human liver homolog + 10 H2O <=> dolichyl phosphate(2-) + 10 H+ + 10 D-Mannose | cytosol | - | WP_001408136.1 | -
D-Galactosyl-N-acetyl-D-galactosaminyl-(N-acetylneuraminyl)-D- galactosyl-D-glucosylceramide galactohydrolase | ganglioside GM1 + H2O <=> N-Acetyl-D-galactosaminyl-1,4-beta-N-acetylneuraminyl-2,3-alpha-D- galactosyl-1,4-beta-D-glucosylceramide + D-Galactose | cytosol | - | WP_000177862.1 or BD19_RS21960 | -
UDP-alpha-D-galactose:D-galactosyl-(1->4)-beta-D-glucosyl-R 3-beta-galactosyltransferase | D-Galactosyl-1,4-beta-D-glucosyl-R + UDP-D-galactose(2-) <=> D-Galactosyl-1,3-beta-D-galactosyl-1,4-beta-D-glucosyl-R + H+ + UDP | cytosol | - | BD19_RS22680 or WP_000139674.1 | -

Genes: BD19_RS21670, WP_000347214.1, WP_000871489.1, WP_001298457.1, WP_001408136.1, WP_000177862.1, BD19_RS21960, BD19_RS22680, WP_000139674.1

Subsystem: N-glycan degradation